Transport, Outer Membrane Porin in Bifidobacterium adolescentis ATCC 15703
Subsystem of Bifidobacterium_adolescentis_ATCC_15703_BiGG (Anna-cell/mimeco), a genome-scale metabolic model of Bifidobacterium adolescentis ATCC 15703. It holds 31 reactions and 2 genes.
The model file names no subsystems; reactions are grouped by the subsystem or pathway that their identifiers have in BiGG, VMH, KEGG or MetaCyc, so a group may be only a fragment of its pathway.

reaction | equation | compartment | EC | gene rule | PMID
LalaDgluMdapDala (pentapeptide) transport via diffusion (extracellular to periplasm) | L-alanine-D-glutamate-meso-2,6-diaminoheptanedioate-D-alanine [extracellular space] <-> L-alanine-D-glutamate-meso-2,6-diaminoheptanedioate-D-alanine [periplasm] | several | - | - | -
Adenine transport via diffusion (extracellular to periplasm) | Adenine [extracellular space] <-> Adenine [periplasm] | several | - | - | -
D-alanyl-D-alanine (DalaDala) transport via diffusion (extracellular to periplasm) | D-Alanyl-D-alanine [extracellular space] <-> D-Alanyl-D-alanine [periplasm] | several | - | - | -
L-alanine transport via diffusion (extracellular to periplasm) | L-Alanine [extracellular space] <-> L-Alanine [periplasm] | several | - | - | -
GlcNAc-anhMurNAc transport via diffusion (extracellular to periplasm) | N-Acetyl-D-glucosamine(anhydrous)N-Acetylmuramic acid [extracellular space] <-> N-Acetyl-D-glucosamine(anhydrous)N-Acetylmuramic acid [periplasm] | several | - | - | -
L-arabinose transport via diffusion (extracellular to periplasm) | L-Arabinose [extracellular space] <-> L-Arabinose [periplasm] | several | - | - | -
Beta-alanine transport via diffusion (extracellular to periplasm) | Beta-Alanine [extracellular space] <-> Beta-Alanine [periplasm] | several | - | - | -
Calcium (Ca+2) transport via diffusion (extracellular to periplasm) | Calcium [extracellular space] <-> Calcium [periplasm] | several | 3.6.3.8 | - | -
Chloride (Cl-1) transport via diffusion (extracellular to periplasm) | Chloride [extracellular space] <-> Chloride [periplasm] | several | - | - | -
L-cysteine transport via diffusion (extracellular to periplasm) | L-Cysteine [extracellular space] <-> L-Cysteine [periplasm] | several | - | - | -
D-arabinose transport via diffusion (extracellular to periplasm) | D Arabinose [extracellular space] <-> D Arabinose [periplasm] | several | - | BAD_RS06490 | -
D-serine transport via diffusion (extracellular to periplasm) | D-Serine [extracellular space] <-> D-Serine [periplasm] | several | - | - | -
D-galactose transport via diffusion (extracellular to periplasm) | D-Galactose [extracellular space] <-> D-Galactose [periplasm] | several | - | - | -
L-glutamine transport via diffusion (extracellular to periplasm) | L-Glutamine [extracellular space] <-> L-Glutamine [periplasm] | several | - | - | -
Glycine transport via diffusion (extracellular to periplasm) | Glycine [extracellular space] <-> Glycine [periplasm] | several | - | - | -
H2O transport via diffusion (extracellular to periplasm) | H2O [extracellular space] <-> H2O [periplasm] | several | - | none (spontaneous) | -
Potassium transport via diffusion (extracellular to periplasm) | Potassium [extracellular space] <-> Potassium [periplasm] | several | - | - | -
Magnesium (Mg+2) transport via diffusion (extracellular to periplasm) | Magnesium [extracellular space] <-> Magnesium [periplasm] | several | - | - | -
S-methyl-L-methionine transport via diffusion (extracellular to periplasm) | S-Methyl-L-methionine [extracellular space] <-> S-Methyl-L-methionine [periplasm] | several | - | - | -
Ammonia transport via diffusion (extracellular to periplasm) | Ammonium [extracellular space] <-> Ammonium [periplasm] | several | - | none (spontaneous) | -
Nitrite transport via diffusion (extracellular to periplasm) | Nitrite [extracellular space] <-> Nitrite [periplasm] | several | - | - | -
L-phenylalanine transport via diffusion (extracellular to periplasm) | L-Phenylalanine [extracellular space] <-> L-Phenylalanine [periplasm] | several | - | - | -
Phosphate transport via diffusion (extracellular to periplasm) | Phosphate [extracellular space] <-> Phosphate [periplasm] | several | - | - | -
Phosphonate transport via diffusion (extracellular to periplasm) | Phosphonate [extracellular space] <-> Phosphonate [periplasm] | several | - | - | -
Raffinose transport transport via diffusion extracellular to periplasm | Raffinose [extracellular space] <-> Raffinose [periplasm] | several | - | BAD_RS06490 | -
Ribose transport via diffusion (extracellular to periplasm) | D-Ribose [extracellular space] <-> D-Ribose [periplasm] | several | - | - | -
Sucrose transport transport via diffusion (extracellular to periplasm) | Sucrose [extracellular space] <-> Sucrose [periplasm] | several | - | - | -
Sucrose transport via permease | Sucrose [periplasm] -> Sucrose [cytosol] | several | - | BAD_RS06085 | -
L-tryptophan transport via diffusion (extracellular to periplasm) | L-Tryptophan [extracellular space] <-> L-Tryptophan [periplasm] | several | - | - | -
L-tyrosine transport via diffusion (extracellular to periplasm) | L-Tyrosine [extracellular space] <-> L-Tyrosine [periplasm] | several | - | - | -
Uracil transport via diffusion (extracellular to periplasm) | Uracil [extracellular space] <-> Uracil [periplasm] | several | - | - | -

Genes: BAD_RS06490, BAD_RS06085